Mycoplasma_L_sp__MAG_02__testmultiplegenomes_RAST_fbamodel_SEED_model (TheMEMOLab/SalmonMicrobialGenomeAtlas_SMGA): Arginine and proline metabolism
Organism: an organism or community that the file does not name
3 reactions and 5 genes.
The model file names no subsystems; reactions are grouped by the subsystem or pathway that their identifiers have in BiGG, VMH, KEGG or MetaCyc, so a group may be only a fragment of its pathway.

- L-Glutamate5-semialdehyde -> H2O + H+ + 1-Pyrroline-5-carboxylate in the cytosol_0. L-glutamate 5-semialdehyde dehydratase (spontaneous), encoded by unknown gene.
- H2O + L-Arginine -> NH3 + Citrulline in the cytosol_0. L-Arginine iminohydrolase (EC 3.5.3.6), encoded by Mycoplasma_L_sp._MAG_02__testmultiplegenomes.RAST.CDS.74 or Mycoplasma_L_sp._MAG_02__testmultiplegenomes.RAST.CDS.72 or Mycoplasma_L_sp._MAG_02__testmultiplegenomes.RAST.CDS.75.
- Ornithine + Carbamoylphosphate -> Phosphate + H+ + Citrulline in the cytosol_0. Carbamoyl-phosphate:L-ornithine carbamoyltransferase (EC 2.1.3.3), encoded by Mycoplasma_L_sp._MAG_02__testmultiplegenomes.RAST.CDS.197 or Mycoplasma_L_sp._MAG_02__testmultiplegenomes.RAST.CDS.199.